De Novo Triacylglycerol Biosynthesis TG(24:0/16:0/20:2(11Z,14Z)) (SMP0036973, PW037875)

Organism: Homo sapiens
Category: Metabolic

Summary:
A triglyceride (TG, triacylglycerol, TAG, or triacylglyceride) is an ester derived from glycerol and three fatty acids. Triglycerides are the main constituents of body fat in humans and other animals, as well as vegetable fat. They are also present in the blood to enable the bidirectional transference of adipose fat and blood glucose from the liver, and are a major component of human skin oils. (Wikipedia) De novo biosynthesis of triglycerides is also known as the phosphatidic acid pathway, and it is mainly associated with the liver and adipose tissue. All membrane-localized enzymes are coloured dark green in the image. First, dihydroxyacetone phosphate (or glycerone phosphate) from glycolysis is used by the cytosolic enzyme glycerol-3-phosphate dehydrogenase [NAD(+)] to synthesize sn-glycerol 3-phosphate. Second, the mitochondrial outer membrane enzyme glycerol-3-phosphate acyltransferase esterifies an acyl-group to the sn-1 position of sn-glycerol 3-phosphate to form 1-acyl-sn-glycerol 3-phosphate (lysophosphatidic acid or LPA). The next three steps are localized to the endoplasmic reticulum membrane. The enzyme 1-acyl-sn-glycerol-3-phosphate acyltransferase converts LPA into phosphatidic acid (1,2-diacyl-sn-glycerol 3-phosphate) by esterifying an acyl-group to the sn-2 position of the glycerol backbone. Next, magnesium-dependent phosphatidate phosphatase catalyzes the conversion of phosphatidic acid into diacylglycerol. Last, the enzyme diacylglycerol O-acyltransferase synthesizes triacylglycerol from diacylglycerol and a fatty acyl-CoA.

Steps:
1. NADH + Dihydroxyacetone phosphate + Hydrogen Ion => NAD + Glycerol 3-phosphate; catalysed by Glycerol-3-phosphate dehydrogenase [NAD(+)], cytoplasmic (GPD1)
2. Tetracosanoyl-CoA + Glycerol 3-phosphate => Coenzyme A + LPA(24:0/0:0); catalysed by Glycerol-3-phosphate acyltransferase 1, mitochondrial (GPAM)
3. Palmityl-CoA + LPA(24:0/0:0) => Coenzyme A + PA(24:0/16:0); catalysed by 1-acyl-sn-glycerol-3-phosphate acyltransferase alpha (AGPAT1)
4. Water + PA(24:0/16:0) => Phosphate + DG(24:0/16:0/0:0); catalysed by Phosphatidate phosphatase LPIN1 (LPIN1)
5. Eicosadienoyl-CoA + DG(24:0/16:0/0:0) => Coenzyme A + TG(24:0/16:0/20:2(11Z,14Z)); catalysed by Diacylglycerol O-acyltransferase 1 (DGAT1)

Linked pathways:
Glycolysis via Dihydroxyacetone phosphate

Proteins:
Glycerol-3-phosphate acyltransferase 1, mitochondrial (GPAM, Q9HCL2); Glycerol-3-phosphate dehydrogenase [NAD(+)], cytoplasmic (GPD1, P21695); 1-acyl-sn-glycerol-3-phosphate acyltransferase alpha (AGPAT1, Q99943); Diacylglycerol O-acyltransferase 1 (DGAT1, O75907); Phosphatidate phosphatase LPIN1 (LPIN1, Q14693)

Metabolites:
Coenzyme A; DG(24:0/16:0/0:0); Dihydroxyacetone phosphate; Eicosadienoyl-CoA; Glycerol 3-phosphate; Hydrogen Ion; LPA(24:0/0:0); NAD; NADH; PA(24:0/16:0); Palmityl-CoA; Phosphate; TG(24:0/16:0/20:2(11Z,14Z)); Tetracosanoyl-CoA; Water

References:
PMID 18238778, PMID 21873652, PMID 16214399, PMID 8944226, PMID 24549054, PMID 7772607, PMID 14702039, PMID 17974005